Fatty acid biosynthesis in Gardnerella vaginalis ATCC 14019
Subsystem of 525284.18 (emmamglass/PATHGENN), a genome-scale metabolic model of Gardnerella vaginalis ATCC 14019. It holds 34 reactions and 6 genes.
The model file names no subsystems; reactions are grouped by the subsystem or pathway that their identifiers have in BiGG, VMH, KEGG or MetaCyc, so a group may be only a fragment of its pathway.
Identifiers like gvg:HMPREF0421_21228 are KEGG genes, often of other species, which seem to stand in for this genome's matching genes.

1. 3-Oxo-Dodecanoyl-[Acyl-Carrier Protein] Reductase, EC 1.1.1.100, 2.3.1.85, 2.3.1.86
   D-3-Hydroxydodecanoyl-[acp] + NADP <=> 3-oxododecanoyl-acp + NADPH  (cytosol)
   Genes: gvg:HMPREF0421_21228 or gvh:HMPREF9231_0565

2. 3-oxo-dodecanoyl-[acyl-carrier protein] synthase, EC 2.3.1.179, 2.3.1.180, 2.3.1.41
   Decanoyl-ACP + Malonyl-acyl-carrierprotein- <=> CO2 + 3-oxododecanoyl-acp + ACP  (cytosol)
   Genes: gvg:HMPREF0421_21228

3. 3-oxoacyl-[acyl-carrier-protein] synthase, EC 2.3.1.179, 2.3.1.180, 2.3.1.41
   Myristoyl-ACP + Malonyl-acyl-carrierprotein- <=> CO2 + 3-oxohexadecanoyl-acp + ACP  (cytosol)
   Genes: gvg:HMPREF0421_21228

4. (3R)-3-Hydroxypalmitoyl-[acyl-carrier-protein]:NADP+ oxidoreductase, EC 1.1.1.100, 2.3.1.85, 2.3.1.86
   R-3-hydroxypalmitoyl-acyl-carrierprotein- + NADP + 2 H+ <=> NADPH + 3-oxohexadecanoyl-acp  (cytosol)
   Genes: gvg:HMPREF0421_21228 or gvh:HMPREF9231_0565

5. Acetoacetyl-[Acyl-Carrier Protein] Synthase, EC 2.3.1.179, 2.3.1.180, 2.3.1.41
   Acetyl-ACP + Malonyl-acyl-carrierprotein- <=> Acetoacetyl-ACP + CO2 + ACP  (cytosol)
   Genes: gvg:HMPREF0421_21228

6. (3R)-3-Hydroxybutanoyl-[acyl-carrier protein]:NADP+ oxidoreductase, EC 1.1.1.100, 2.3.1.85, 2.3.1.86
   (R)-3-Hydroxybutanoyl-[acyl-carrier protein] + NADP <=> NADPH + Acetoacetyl-ACP  (cytosol)
   Genes: gvg:HMPREF0421_21228 or gvh:HMPREF9231_0565

7. 3-Oxoacyl-[Acyl-Carrier-Protein] Synthase Homolog, EC 2.3.1.-, 2.3.1.179, 2.3.1.41
   hexadecanoyl-acp + H+ + Malonyl-acyl-carrierprotein- <=> 3-Oxostearoyl-[acp] + CO2 + ACP  (cytosol)
   Genes: gvg:HMPREF0421_21228

8. Beta-Ketoacyl-Acp Synthetase, EC 2.3.1.179, 2.3.1.180, 2.3.1.41
   Dodecanoyl-ACP + Malonyl-acyl-carrierprotein- <=> CO2 + 3-oxotetradecanoyl-acp + ACP  (cytosol)
   Genes: gvg:HMPREF0421_21228

9. 3-Oxo-Meristoyl-[Acyl-Carrier Protein] Reductase, EC 1.1.1.100, 2.3.1.85, 2.3.1.86
   HMA + NADP <=> 3-oxotetradecanoyl-acp + NADPH  (cytosol)
   Genes: gvg:HMPREF0421_21228 or gvh:HMPREF9231_0565

10. FabD, EC 2.3.1.39, 2.3.1.85, 2.3.1.86
   Malonyl-CoA + H+ + ACP <=> CoA + Malonyl-acyl-carrierprotein-  (cytosol)
   Genes: gvg:HMPREF0421_21228

11. 3-oxo-decanoyl-[acyl-carrier protein] synthase, EC 2.3.1.179, 2.3.1.180, 2.3.1.41
   Octanoyl-ACP + Malonyl-acyl-carrierprotein- <=> 3-oxodecanoyl-acp + CO2 + ACP  (cytosol)
   Genes: gvg:HMPREF0421_21228

12. (3R)-3-Hydroxydecanoyl-[acyl-carrier-protein]:NADP+ oxidoreductase, EC 1.1.1.100, 2.3.1.85, 2.3.1.86
   (R)-3-Hydroxydecanoyl-[acyl-carrier protein] + NADP <=> NADPH + H+ + 3-oxodecanoyl-acp  (cytosol)
   Genes: gvg:HMPREF0421_21228 or gvh:HMPREF9231_0565

13. 3-oxoacyl-[acyl-carrier-protein] synthase III, beta-ketoacyl-ACP synthase III / 3-ketoacyl-acyl carrier protein synthase III (KAS III), EC 2.3.1.179, 2.3.1.180, 2.3.1.38
   Acetyl-CoA + ACP <=> CoA + Acetyl-ACP  (cytosol)
   Genes: gvg:HMPREF0421_21228

14. 3-oxo-hexanoyl-[acyl-carrier protein] synthase, EC 2.3.1.179, 2.3.1.180, 2.3.1.41
   Butyryl-ACP + Malonyl-acyl-carrierprotein- <=> 3-Oxohexanoyl-[acp] + CO2 + ACP  (cytosol)
   Genes: gvg:HMPREF0421_21228

15. 3-Hydroxyhexanoyl-[Acyl-Carrier Protein] Reductase, EC 1.1.1.100, 2.3.1.85, 2.3.1.86
   NADP + D-3-Hydroxyhexanoyl-[acp] <=> NADPH + 3-Oxohexanoyl-[acp]  (cytosol)
   Genes: gvg:HMPREF0421_21228 or gvh:HMPREF9231_0565

16. 3-oxo-octanoyl-[acyl-carrier protein] synthase, EC 2.3.1.179, 2.3.1.180, 2.3.1.41
   H+ + Hexanoyl-ACP + Malonyl-acyl-carrierprotein- <=> CO2 + 3-oxooctanoyl-acp + ACP  (cytosol)
   Genes: gvg:HMPREF0421_21228

17. (3R)-3-Hydroxyoctanoyl-[acyl-carrier-protein]:NADP+ oxidoreductase, EC 1.1.1.100, 2.3.1.85, 2.3.1.86
   (R)-3-Hydroxyoctanoyl-[acyl-carrier protein] + NADP <=> 3-oxooctanoyl-acp + NADPH + H+  (cytosol)
   Genes: gvg:HMPREF0421_21228 or gvh:HMPREF9231_0565

18. Trans Dodec-2-Enoyl-[Acp] Reductase, EC 1.3.1.9, 2.3.1.86
   Dodecanoyl-ACP + NAD <=> (2E)-Dodecenoyl-[acp] + NADH + 2 H+  (cytosol)
   Genes: gvg:HMPREF0421_21228

19. Fatty-Acid Synthase, EC 2.3.1.85, 2.3.1.86, 4.2.1.58
   D-3-Hydroxydodecanoyl-[acp] <=> H2O + (2E)-Dodecenoyl-[acp]  (cytosol)
   Genes: gvg:HMPREF0421_21228

20. 2enoyl-acp reductase (c10:0), EC 1.3.1.9, 2.3.1.86
   Decanoyl-ACP + NAD <=> (2E)-Decenoyl-[acp] + NADH + 2 H+  (cytosol)
   Genes: gvg:HMPREF0421_21228

21. Fatty-Acid Synthase, EC 2.3.1.85, 2.3.1.86, 4.2.1.58
   (R)-3-Hydroxydecanoyl-[acyl-carrier protein] <=> H2O + H+ + (2E)-Decenoyl-[acp]  (cytosol)
   Genes: gvg:HMPREF0421_21228

22. Fatty-Acid Synthase, EC 2.3.1.85, 2.3.1.86, 4.2.1.58
   (R)-3-Hydroxyoctanoyl-[acyl-carrier protein] <=> (2E)-Octenoyl-[acp] + H2O  (cytosol)
   Genes: gvg:HMPREF0421_21228

23. Trans Oct-2-Enoyl-[Acp] Reductase, EC 1.3.1.9, 2.3.1.86
   Octanoyl-ACP + NAD <=> NADH + H+ + (2E)-Octenoyl-[acp]  (cytosol)
   Genes: gvg:HMPREF0421_21228

24. Fatty-Acid Synthase, EC 2.3.1.85, 2.3.1.86, 4.2.1.59
   HMA <=> (2E)-Tetradecenoyl-[acp] + H2O  (cytosol)
   Genes: gvg:HMPREF0421_21228

25. C-acyltransferase(decarboxylating, oxoacyl- and enoyl-reducing), EC 1.3.1.9, 2.3.1.86
   NAD + Myristoyl-ACP <=> NADH + 2 H+ + (2E)-Tetradecenoyl-[acp]  (cytosol)
   Genes: gvg:HMPREF0421_21228

26. 2enoyl-acp reductase (c16:0), EC 1.3.1.9, 2.3.1.86
   NAD + hexadecanoyl-acp <=> (2E)-Hexadecenoyl-[acp] + NADH + H+  (cytosol)
   Genes: gvg:HMPREF0421_21228

27. Fatty-Acid Synthase, EC 2.3.1.85, 2.3.1.86, 4.2.1.61
   2 H+ + R-3-hydroxypalmitoyl-acyl-carrierprotein- <=> H2O + (2E)-Hexadecenoyl-[acp]  (cytosol)
   Genes: gvg:HMPREF0421_21228

28. Trans Hex-2-Enoyl-[Acp]-Reductase, EC 1.3.1.9, 2.3.1.86
   Hexanoyl-ACP + NAD <=> (2E)-Hexenoyl-[acp] + NADH + H+  (cytosol)
   Genes: gvg:HMPREF0421_21228

29. Fatty-Acid Synthase, EC 2.3.1.85, 2.3.1.86, 4.2.1.58
   D-3-Hydroxyhexanoyl-[acp] <=> H2O + (2E)-Hexenoyl-[acp]  (cytosol)
   Genes: gvg:HMPREF0421_21228

30. 2enoyl-acp reductase (c4:0), EC 1.3.1.9, 2.3.1.86
   Butyryl-ACP + NAD <=> But-2-enoyl-[acyl-carrier protein] + NADH + 2 H+  (cytosol)
   Genes: gvg:HMPREF0421_21228

31. Crotonoyl-[Acyl-Carrier-Protein] Hydratase, EC 4.2.1.58
   (R)-3-Hydroxybutanoyl-[acyl-carrier protein] <=> H2O + But-2-enoyl-[acyl-carrier protein]  (cytosol)
   Genes: gvg:HMPREF0421_21228

32. Acyl-Coenzyme A Ligase, EC 6.2.1.3
   Palmitate + ATP + CoA => Palmitoyl-CoA + PPi + AMP + H+  (cytosol)
   Genes: gvg:HMPREF0421_20727 or gvg:HMPREF0421_20952 or gvg:HMPREF0421_20805

33. ACCOACr, EC 6.4.1.2
   ATP + Acetyl-CoA + H2CO3 => ADP + Phosphate + H+ + Malonyl-CoA  (cytosol)
   Genes: gvg:HMPREF0421_21230

34. [Acyl-Carrier-Protein] Acetyltransferase
   CoA + H+ + hexadecanoyl-acp => Palmitoyl-CoA + ACP  (cytosol)

Genes: gvg:HMPREF0421_21228, gvh:HMPREF9231_0565, gvg:HMPREF0421_20727, gvg:HMPREF0421_20952, gvg:HMPREF0421_20805, gvg:HMPREF0421_21230